AGORA2 Blautia torques ERR1022404: Thiamine metabolism
Organism: Blautia torques ERR1022404
9 reactions and 25 genes.

1. 4-amino-5-hydroxymethyl-2-methylpyrimidine synthetase
   5-amino-1-(5-phospho-D-ribosyl)imidazole + H2O → 4-Amino-5-hydroxymethyl-2-methylpyrimidine + glycolaldehyde + 0.5 O2 + phosphate  (cytosol)
   Genes: ERR1022404.contigs.RAST.CDS.1776 or ERR1022404.contigs.RAST.CDS.5620

2. hydroxymethylpyrimidine kinase (ATP), EC 2.7.1.49
   4-Amino-5-hydroxymethyl-2-methylpyrimidine + ATP → 4-Amino-2-methyl-5-phosphomethylpyrimidine + ADP + H+  (cytosol)
   Genes: ERR1022404.contigs.RAST.CDS.2086 or ERR1022404.contigs.RAST.CDS.37 or ERR1022404.contigs.RAST.CDS.3496

3. phosphomethylpyrimidine kinase, EC 2.7.4.7
   4-Amino-2-methyl-5-phosphomethylpyrimidine + ATP → 2-Methyl-4-amino-5-hydroxymethylpyrimidine diphosphate + ADP  (cytosol)
   Genes: ERR1022404.contigs.RAST.CDS.2086 or ERR1022404.contigs.RAST.CDS.37 or ERR1022404.contigs.RAST.CDS.3496

4. thiamine-phosphate diphosphorylase, EC 2.5.1.3
   2-Methyl-4-amino-5-hydroxymethylpyrimidine diphosphate + 4-Methyl-5-(2-phosphoethyl)-thiazole + H+ → Diphosphate + Thiamin monophosphate  (cytosol)
   Genes: ERR1022404.contigs.RAST.CDS.1775 or ERR1022404.contigs.RAST.CDS.5419

5. 4-amino-2-methyl-5-phosphomethylpyrimidine synthetase
   5-amino-1-(5-phospho-D-ribosyl)imidazole + H2O + NAD+ → 4-Amino-2-methyl-5-phosphomethylpyrimidine + 2 Formate + 3 H+ + NADH  (cytosol)

6. thiazole phosphate synthesis
   ATP + L-cysteine + 1-deoxy-D-xylulose 5-phosphate + L-tyrosine → 4-Hydroxy-benzyl alcohol + 4-Methyl-5-(2-phosphoethyl)-thiazole + L-alanine + AMP + CO2 + H2O + H+ + Diphosphate  (cytosol)
   Genes: ERR1022404.contigs.RAST.CDS.1476 and ERR1022404.contigs.RAST.CDS.5346 and ERR1022404.contigs.RAST.CDS.1475 and ERR1022404.contigs.RAST.CDS.1474 and (ERR1022404.contigs.RAST.CDS.5825 or ERR1022404.contigs.RAST.CDS.801 or ERR1022404.contigs.RAST.CDS.5900 or ERR1022404.contigs.RAST.CDS.4730 or ERR1022404.contigs.RAST.CDS.6017 or ERR1022404.contigs.RAST.CDS.1251 or ERR1022404.contigs.RAST.CDS.121 or ERR1022404.contigs.RAST.CDS.609 or ERR1022404.contigs.RAST.CDS.5347) and unknown gene

7. Thiamin Pyrophosphokinase (Ec 2.7.6.2)
   ATP + Thiamin → AMP + H+ + Thiamine diphosphate  (cytosol)
   Genes: ERR1022404.contigs.RAST.CDS.120 or ERR1022404.contigs.RAST.CDS.3471

8. thiaminase, EC 3.5.99.2
   H2O + Thiamin → 4-Amino-5-hydroxymethyl-2-methylpyrimidine + 4-Methyl-5-(2-hydroxyethyl)-thiazole + H+  (cytosol)
   Genes: ERR1022404.contigs.RAST.CDS.2087

9. hydroxyethylthiazole kinase, EC 2.7.1.50
   4-Methyl-5-(2-hydroxyethyl)-thiazole + ATP → 4-Methyl-5-(2-phosphoethyl)-thiazole + ADP + H+  (cytosol)
   Genes: ERR1022404.contigs.RAST.CDS.1774 or ERR1022404.contigs.RAST.CDS.5418

Genes: ERR1022404.contigs.RAST.CDS.1776, ERR1022404.contigs.RAST.CDS.5620, ERR1022404.contigs.RAST.CDS.1774, ERR1022404.contigs.RAST.CDS.5418, ERR1022404.contigs.RAST.CDS.2086, ERR1022404.contigs.RAST.CDS.37, ERR1022404.contigs.RAST.CDS.3496, ERR1022404.contigs.RAST.CDS.1476, ERR1022404.contigs.RAST.CDS.5346, ERR1022404.contigs.RAST.CDS.1475, ERR1022404.contigs.RAST.CDS.1474, ERR1022404.contigs.RAST.CDS.5825, ERR1022404.contigs.RAST.CDS.801, ERR1022404.contigs.RAST.CDS.5900, ERR1022404.contigs.RAST.CDS.4730, ERR1022404.contigs.RAST.CDS.6017, ERR1022404.contigs.RAST.CDS.1251, ERR1022404.contigs.RAST.CDS.121, ERR1022404.contigs.RAST.CDS.609, ERR1022404.contigs.RAST.CDS.5347, ERR1022404.contigs.RAST.CDS.120, ERR1022404.contigs.RAST.CDS.3471, ERR1022404.contigs.RAST.CDS.2087, ERR1022404.contigs.RAST.CDS.1775, ERR1022404.contigs.RAST.CDS.5419